KBase model GCF_000008025.1, a genome-scale metabolic model of Wolbachia endosymbiont of Drosophila melanogaster: subsystems with one or two reactions
The model file names no subsystems; reactions are grouped by the subsystem or pathway that their identifiers have in BiGG, VMH, KEGG or MetaCyc, so a group may be only a fragment of its pathway.

(aminomethyl)phosphonate degradation
- H2O + PPi => 2 Phosphate + H+ in the cytosol. diphosphate phosphohydrolase (EC 3.6.1.1), encoded by WD_RS05730.

Transport, Vacuolar
- H2O [cytosol] => H2O [extracellular space]. H2Ot5, no gene assigned.
- L-Glutamate [extracellular space] + H+ [extracellular space] <=> L-Glutamate [cytosol] + H+ [cytosol]. GLUt2, encoded by WD_RS01015.

Inositol phosphate metabolism
- H2O + Inositol 1-phosphate => Phosphate + L-Inositol in the cytosol. 1D-myo-Inositol 1-phosphate phosphohydrolase (EC 3.1.3.25), encoded by WD_RS05795.
- H2O + Inositol 4-phosphate => Phosphate + L-Inositol in the cytosol. 1D-myo-Inositol 4-phosphate phosphohydrolase (EC 3.1.3.25), encoded by WD_RS05795.

Purine and Pyrimidine Biosynthesis
- S-Dihydroorotate + Menaquinone 8 => Orotate + Menaquinol 8 in the cytosol. dihydroorotic acid (menaquinone-8) (EC 1.3.3.1), encoded by WD_RS05630.

superpathway of phospholipid biosynthesis I (bacteria)
- Glycerol-3-phosphate + strcoa => CoA + 1-octadecanoyl-sn-glycerol 3-phosphate in the cytosol. acyl-CoA:sn-glycerol-3-phosphate 1-O-acyltransferase (EC 2.3.1.15), encoded by WD_RS04460 and WD_RS04730.

Carbon fixation in photosynthetic organisms
- Sedoheptulose 1,7-bisphosphate <=> Glycerone-phosphate + D-Erythrose4-phosphate in the cytosol. Sedoheptulose 1,7-bisphosphate D-glyceraldehyde-3-phosphate-lyase (EC 4.1.2.-, 4.1.2.13), encoded by WD_RS05620.
- D-fructose-6-phosphate + Glyceraldehyde3-phosphate <=> D-Xylulose5-phosphate + D-Erythrose4-phosphate in the cytosol. D-Fructose 6-phosphate:D-glyceraldehyde-3-phosphate glycolaldehyde transferase (EC 2.2.1.1), encoded by WD_RS01735.

superoxide radicals degradation
- 2 H+ + 2 O2- => O2 + H2O2 in the cytosol. Superoxide:superoxide oxidoreductase (EC 1.15.1.1), encoded by WD_RS03350.

Lysine degradation
- 2-Oxo-6-aminocaproate => H2O + H+ + delta1-Piperideine-2-carboxylate in the cytosol. 6-Amino-2-oxohexanoate cyclation, no gene assigned.

Citric Acid Cycle
- Fumarate + Menaquinol 8 <=> Succinate + Menaquinone 8 in the cytosol. fumarate reductase (EC 1.3.99.1), encoded by WD_RS01935 or WD_RS05545 or (WD_RS03295 and WD_RS01935).
- Fumarate + 2-Demethylmenaquinol 8 <=> Succinate + 2-Demethylmenaquinone 8 in the cytosol. fumarate reductase (EC 1.3.99.1), encoded by WD_RS01935 or WD_RS05545 or (WD_RS03295 and WD_RS01935).

Oxidoreduction of electron transfer metabolites
- NADH [cytosol] + 4.5 H+ [cytosol] + Ubiquinone-8 [cytosol] <=> NAD [cytosol] + 3.5 H+ [extracellular space] + Ubiquinol-8 [cytosol]. NADH dehydrogenase (ubiquinone-8 & 3.5 protons) (EC 1.6.5.3), encoded by WD_RS04360 and WD_RS04375 and WD_RS05100 and WD_RS03675 and WD_RS00730 and WD_RS04415 and WD_RS00725 and WD_RS04355 and WD_RS04370 and WD_RS04435 and WD_RS02500 and WD_RS04365 and WD_RS03330 and WD_RS05095 and WD_RS05105.

rubber biosynthesis
- Isopentenyldiphosphate + Farnesyldiphosphate => PPi + H+ + trans,trans,cis-Geranylgeranyl diphosphate in the cytosol. Farnesyl diphosphate:Isopentenyl diphosphate farnesyl cistransferase (EC 2.5.1.-), encoded by WD_RS02350.

ATP biosynthesis
- ADP [cytosol] + Phosphate [cytosol] + 4 H+ [extracellular space] <=> H2O [cytosol] + ATP [cytosol] + 3 H+ [cytosol]. F(1)-ATPase (EC 3.6.3.14, 7.1.2.2), encoded by WD_RS00910 and WD_RS02955 and WD_RS00905 and WD_RS05595 and WD_RS02960.

Pyruvate metabolism
- ATP + Phosphate + Pyruvate <=> PPi + AMP + Phosphoenolpyruvate + 2 H+ in the cytosol. ATP:pyruvate,phosphate phosphotransferase (EC 2.7.9.1), encoded by WD_RS03140.
- H2O + CO2 + Phosphoenolpyruvate => Phosphate + Oxaloacetate + H+ in the cytosol. phosphate:oxaloacetate carboxy-lyase (adding phosphate;phosphoenolpyruvate-forming) (EC 4.1.1.31), no gene assigned.

aerobic respiration I (cytochrome c)
- Succinate + Ubiquinone-8 <=> Fumarate + Ubiquinol-8 in the cytosol. fumarate reductase complex (i.e. FRD, involved in anaerobic respiration, repressed in aerobic respiration) (EC 1.3.5.1, 1.3.99.1), encoded by WD_RS01935 or WD_RS05545 or (WD_RS03295 and WD_RS01935).

Carbon fixation pathways in prokaryotes
- Fumarate + FADH2 => FAD + Succinate + H+ in the cytosol. Succinate:(acceptor) oxidoreductase (EC 1.3.99.1), encoded by WD_RS05545 or (WD_RS03295 and WD_RS01935).

superpathway of cytosolic glycolysis (plants), pyruvate dehydrogenase and TCA cycle
- NAD + CoA + 2-Oxoglutarate <=> NADH + CO2 + Succinyl-CoA in the cytosol. 2-Oxoglutarate dehydrogenase complex (EC 1.2.1.M9, 1.2.4.2, 1.8.1.4), encoded by WD_RS05925 or WD_RS03405 or WD_RS02420.

Nucleotide Metabolism
- AMP + Triphosphate <=> ADP + PPi in the cytosol. adenylate kinase (Inorganic triphosphate), encoded by WD_RS02990.

superpathway of histidine, purine, and pyrimidine biosynthesis
- S-Dihydroorotate + Ubiquinone-8 => Orotate + Ubiquinol-8 in the cytosol. (S)-dihydroorotate:quinone oxidoreductase (EC 1.3.3.1, 1.3.5.2), encoded by WD_RS05630.

Caffeine metabolism
- H2O + NADP + Formaldehyde + XAN => NADPH + O2 + H+ + 3-Methylxanthine in the cytosol. rxn07758 (EC 1.13.12.-), no gene assigned.
- H2O + NADP + Formaldehyde + 3-Methylxanthine => NADPH + O2 + H+ + Theophylline in the cytosol. rxn07764 (EC 1.13.12.-), no gene assigned.

trehalose biosynthesis I
- UDP + Trehalose 6-phosphate => UDP-glucose + D-glucose-6-phosphate in the cytosol. UDPglucose:D-glucose-6-phosphate 1-alpha-D-glucosyltransferase (EC 2.4.1.15), no gene assigned.

Biosynthesis of vancomycin group antibiotics
- CO2 + (S)-4-Hydroxymandelate => O2 + p-hydroxyphenylpyruvate in the cytosol. 4-hydroxyphenylpyruvate:oxygen oxidoreductase (decarboxylating) (EC 1.13.11.46), no gene assigned.

Benzoate degradation
- H2O + NADP + Protocatechuate => NADPH + O2 + H+ + 4-Hydroxybenzoate in the cytosol. 4-hydroxybenzoate,NADPH:oxygen oxidoreductase (3-hydroxylating) (EC 1.14.13.2, 1.14.13.33), no gene assigned.
- H+ + Protocatechuate => CO2 + Catechol in the cytosol. 3,4-dihydroxybenzoate carboxy-lyase (catechol-forming) (EC 4.1.1.63), no gene assigned.

D-Alanine metabolism
- ATP + 2 D-Alanine => ADP + Phosphate + H+ + Ala-Ala in the cytosol. D-AlanineD-Alanine ligase (ADP-forming) (EC 6.3.2.4), no gene assigned.

Tyrosine metabolism
- NH3 + Pyruvate + Phenol => H2O + L-Tyrosine in the cytosol. L-tyrosine phenol-lyase (deaminating; pyruvate-forming) (EC 4.1.99.2), no gene assigned.

Glyoxylate and dicarboxylate metabolism
- CO2 + Glycolaldehyde => H+ + Hydroxypyruvate in the cytosol. hydroxypyruvate carboxy-lyase (glycolaldehyde-forming) (EC 4.1.1.40), no gene assigned.
- NADH + CO2 + NH3 + 5-10-Methylenetetrahydrofolate => NAD + Glycine + Tetrahydrofolate in the cytosol. glycine synthase (EC 1.4.4.2, 1.8.1.4, 2.1.2.10), no gene assigned.

Valine, leucine, and isoleucine metabolism
- NAD + 2-Isopropylmalate => NADH + CO2 + 4MOP in the cytosol. 3-isopropylmalate dehydrogenase, no gene assigned.
- NADH + H+ + Dimethylacryloyl-CoA => NAD + Isovaleryl-CoA in the cytosol. acyl-CoA dehydrogenase (isovaleryl-CoA) (EC 1.3.99.10), no gene assigned.

Valine, leucine and isoleucine biosynthesis
- H2O + Acetyl-CoA + 3-Methyl-2-oxobutanoate => CoA + H+ + 2-Isopropylmalate in the cytosol. acetyl-CoA:3-methyl-2-oxobutanoate C-acetyltransferase (thioester-hydrolysing, carboxymethyl-forming) (EC 2.3.3.13, 4.1.3.12), no gene assigned.
- 2,3-Dihydroxy-3-methylvalerate => H2O + 3MOP in the cytosol. (R)-2,3-Dihydroxy-3-methylpentanoate hydro-lyase (EC 4.2.1.9), no gene assigned.

superpathway of chorismate metabolism
- H2O + GTP => Formate + H+ + 7,8-Dihydroneopterin 3'-triphosphate in the cytosol. GTP 7,8-8,9-dihydrolase (EC 3.5.4.16), no gene assigned.
- 1-4-Dihydroxy-2-naphthoate + Farnesylfarnesylgeraniol => CO2 + PPi + 2-Demethylmenaquinol 8 in the cytosol. 1,4-dihydroxy-2-naphthoate octaprenyltransferase (EC 2.5.1.74), no gene assigned.

L-lysine biosynthesis I
- Pyruvate + L-Aspartate4-semialdehyde => 2 H2O + H+ + Dihydrodipicolinate in the cytosol. L-Aspartate-4-semialdehyde hydro-lyase (adding pyruvate and cyclizing) (EC 4.2.1.52), no gene assigned.

L-glutamate degradation V (via hydroxyglutarate)
- NADH + 2-Oxoglutarate + H+ => NAD + 2-Hydroxyglutarate in the cytosol. rxn11732 (EC 1.1.1.95), no gene assigned.

superpathway of branched chain amino acid biosynthesis
- NADPH + H+ + 2-Aceto-2-hydroxybutanoate => NADP + 2,3-Dihydroxy-3-methylvalerate in the cytosol. ketol-acid reductoisomerase (2-Acetolactate) (EC 1.1.1.86), no gene assigned.

Lipid A-core biosynthesis (E. coli K-12)
- 3 H+ + kdo2-lipid a + ADP-L-glycero-D-manno-heptose => ADP + heptosyl-kdo2-lipidA in the cytosol. heptosyltransferase I (LPS core synthesis) (EC 2.4.-.-), no gene assigned.
- ADP-L-glycero-D-manno-heptose + heptosyl-kdo2-lipidA => ADP + heptosyl-heptosyl-kdo2-lipidA in the cytosol. heptosyltransferase II (LPS core synthesis) (EC 2.-.-.-), no gene assigned.

Teichoic acid biosynthesis
- Isopentenyldiphosphate + all-trans-Hexaprenyl diphosphate => PPi + H+ + all-trans-Heptaprenyl diphosphate in the cytosol. trans-hexaprenyltranstransferase (EC 2.5.1.-, 2.5.1.30), no gene assigned.

beta-Alanine metabolism
- L-Aspartate + H+ => CO2 + beta-Alanine in the cytosol. L-aspartate 1-carboxy-lyase (beta-alanine-forming) (EC 4.1.1.11, 4.1.1.15), no gene assigned.
- ATP + beta-Alanine + Pantoate => PPi + AMP + 2 H+ + PAN in the cytosol. (R)-Pantoate:beta-alanine ligase (AMP-forming) (EC 6.3.2.1), no gene assigned.

L-proline biosynthesis II (from arginine)
- CO2 + NH3 + Ornithine => H2O + 2 H+ + Citrulline in the cytosol. L-Citrulline N5-carbamoyldihydrolase (EC 3.5.1.20), no gene assigned.

Starch and sucrose metabolism
- D-Glucose + D-glucose-6-phosphate => H2O + Trehalose 6-phosphate in the cytosol. alpha,alpha-Trehalose-6-phosphate phosphoglucohydrolase (EC 3.2.1.122, 3.2.1.93), no gene assigned.

C5-Branched dibasic acid metabolism
- CoA + H+ + 2-Hydroxyglutarate => H2O + Glyoxalate + Propionyl-CoA in the cytosol. propanoyl-CoA:glyoxylate C-propanoyltransferase (thioester-hydrolysing, 2-carboxyethyl-forming) (EC 2.3.3.11), no gene assigned.

Transport, extracellular
- Ca2+ [extracellular space] + H+ [cytosol] => Ca2+ [cytosol] + H+ [extracellular space]. calcium transport in/out via proton antiporter (EC 2.A.19.-.-), no gene assigned.

Channel-type facilitator
- H+ [cytosol] + K+ [extracellular space] => H+ [extracellular space] + K+ [cytosol]. potassium transport out via proton antiport (EC 2.A.37.-.-), no gene assigned.

Synthesis and degradation of ketone bodies
- H2O + Acetyl-CoA + Acetoacetyl-CoA => CoA + H+ + HMG-CoA in the cytosol. acetyl-CoA:acetoacetyl-CoA C-acetyltransferase (thioester-hydrolysing, carboxymethyl-forming) (EC 2.3.3.10, 4.1.3.5), no gene assigned.

Nitrogen metabolism
- H2O + CO2 => H+ + H2CO3 in the cytosol. carbonate hydro-lyase (carbon-dioxide-forming) (EC 4.2.1.1), no gene assigned.

Fatty Acid Metabolism
- 2 H2O + NADP + Octadecenoyl-CoA => NADPH + O2 + 2 H+ + strcoa in the cytosol. stearoyl-CoA desaturase (n-C18:0CoA -> n-C18:1CoA), no gene assigned.

Phenylalanine metabolism
- L-Glutamate + Phenylpyruvate => 2-Oxoglutarate + L-Phenylalanine in the cytosol. L-Phenylalanine:2-oxoglutarate aminotransferase (EC 2.6.1.1, 2.6.1.5, 2.6.1.57), no gene assigned.

Threonine and Lysine Metabolism
- NADPH + NH3 + 2 H+ + tetrahydrodipicolinate => NADP + meso-2,6-Diaminopimelate in the cytosol. diaminopimelate dehydrogenase, no gene assigned.

superpathway of (Kdo)2-lipid A biosynthesis
- D-Ribulose5-phosphate => D-Arabinose5-phosphate in the cytosol. D-arabinose-5-phosphate aldose-ketose-isomerase (EC 5.3.1.13), no gene assigned.

Glycerolipid metabolism
- ATP + Glycerol => ADP + H+ + Glycerol-3-phosphate in the cytosol. ATP:glycerol 3-phosphotransferase (EC 2.7.1.30), no gene assigned.